One subsystem of Path2Models BMID000000140348, a genome-scale metabolic model of Rickettsia bellii (strain OSU 85-389): 10 reactions and 6 genes.
The model assigns no subsystems; reactions are grouped by the KEGG pathway of their KEGG reaction, so a group may be only a fragment of its pathway. Arrows are two-way because the pipeline did not curate directions.

1. L-Valine:pyruvate aminotransferase, EC 2.6.1.66
   3-methyl-2-oxobutanoate + L-alanine zwitterion <=> L-valine zwitterion + pyruvate  (intracellular)
   Genes: A1I_04815
   KEGG R01215

2. pyruvate:2-oxobutanoate acetaldehydetransferase (decarboxylating), EC 2.2.1.6, 4.1.3.18
   H(+) + 2-oxobutanoate + pyruvate <=> (S)-2-hydroxy-2-ethyl-3-oxobutanoate + CO(2)  (intracellular)
   KEGG R08648

3. L-Valine:2-oxoglutarate aminotransferase, EC 2.6.1.42, 2.6.1.6
   3-methyl-2-oxobutanoate + L-glutamate <=> L-valine zwitterion + 2-oxoglutarate  (intracellular)
   Genes: A1I_04815 or MetaCyc_GH75_908_MONOMER or MetaCyc_GH75_907_MONOMER
   KEGG R01214

4. L-Isoleucine:2-oxoglutarate aminotransferase, EC 2.6.1.42, 2.6.1.67
   2-oxoglutarate + L-isoleucine zwitterion <=> (S)-3-methyl-2-oxovalerate + L-glutamate  (intracellular)
   Genes: A1I_04815 or MetaCyc_GH75_908_MONOMER or MetaCyc_GH75_907_MONOMER
   KEGG R02199

5. L-Isoleucine:NAD+ oxidoreductase(deaminating), EC 1.4.1.9
   H2O + L-isoleucine zwitterion + NAD(+) <=> H(+) + NADH(2-) + NH4(+) + (S)-3-methyl-2-oxovalerate  (intracellular)
   Genes: A1I_04815
   KEGG R02196

6. (R)-2,3-Dihydroxy-3-methylpentanoate hydro-lyase, EC 4.2.1.9
   H2O + (S)-3-methyl-2-oxovalerate <=> (2R,3R)-2,3-dihydroxy-3-methylpentanoate  (intracellular)
   KEGG R05070

7. L-leucine:NAD+ oxidoreductase (deaminating), EC 1.4.1.9
   H(+) + NADH(2-) + NH4(+) + 4-methyl-2-oxopentanoate <=> L-leucine zwitterion + H2O + NAD(+)  (intracellular)
   Genes: A1I_04815
   KEGG R01088

8. L-Leucine:2-oxoglutarate aminotransferase, EC 2.6.1.42, 2.6.1.6, 2.6.1.67
   4-methyl-2-oxopentanoate + L-glutamate <=> L-leucine zwitterion + 2-oxoglutarate  (intracellular)
   Genes: A1I_04815 or MetaCyc_GH75_908_MONOMER or MetaCyc_GH75_907_MONOMER
   KEGG R01090

9. L-Valine:NAD+ oxidoreductase(deaminating), EC 1.4.1.23, 1.4.1.9
   H(+) + NADH(2-) + NH4(+) + 3-methyl-2-oxobutanoate <=> L-valine zwitterion + H2O + NAD(+)  (intracellular)
   Genes: A1I_04815
   KEGG R01434

10. L-threonine ammonia-lyase (2-oxobutanoate-forming), EC 4.3.1.19
   NH4(+) + 2-oxobutanoate <=> L-threonine zwitterion  (intracellular)
   Genes: A1I_05120 or MetaCyc_GH75_964_MONOMER or MetaCyc_GH75_962_MONOMER
   KEGG R00996

Subsystem: Valine, leucine and isoleucine biosynthesis